Biotin metabolism - Ensifer adhaerens Casida A
KEGG pathway eah00780
Organism: Ensifer adhaerens Casida A (Prokaryotes > Bacteria > Alphaproteobacteria > Ensifer)
Derived from the reference map by orthology, which does not show that the pathway is active here.
Class: Metabolism > Metabolism of cofactors and vitamins

Biotin biosynthesis, pimeloyl-ACP/CoA => biotin (module M00123, complete in this genome):
Step 1: Pimeloyl-[acyl-carrier protein] => 8-Amino-7-oxononanoate. Pimeloyl-[acyl-carrier protein] + L-Alanine <=> 8-Amino-7-oxononanoate + Acyl-carrier protein + CO2 (R10124, EC 2.3.1.47). Catalysed by 8-amino-7-oxononanoate synthase: FA04_26715, FA04_27995.
Step 2: New starting compound: Pimeloyl-CoA => 8-Amino-7-oxononanoate. Pimeloyl-CoA + L-Alanine <=> 8-Amino-7-oxononanoate + CoA + CO2 (R03210, EC 2.3.1.47). Catalysed by 8-amino-7-oxononanoate synthase: FA04_26715, FA04_27995.
Step 3: 8-Amino-7-oxononanoate => 7,8-Diaminononanoate. S-Adenosyl-L-methionine + 8-Amino-7-oxononanoate <=> S-Adenosyl-4-methylthio-2-oxobutanoate + 7,8-Diaminononanoate (R03231, EC 2.6.1.62). Catalysed by adenosylmethionine---8-amino-7-oxononanoate aminotransferase: FA04_26705.
Step 4: 7,8-Diaminononanoate => Dethiobiotin. ATP + 7,8-Diaminononanoate + CO2 <=> ADP + Orthophosphate + Dethiobiotin (R03182, EC 6.3.3.3). Catalysed by dethiobiotin synthetase: FA04_26710.
Step 5: Dethiobiotin => Biotin. Dethiobiotin + Sulfur donor + 2 S-Adenosyl-L-methionine + 2 e- + 2 H+ <=> Biotin + 2 L-Methionine + 2 5'-Deoxyadenosine (R01078, EC 2.8.1.6). Catalysed by biotin synthase: FA04_26720.

Pimeloyl-ACP biosynthesis, BioC-BioH pathway, malonyl-ACP => pimeloyl-ACP (module M00572, partly present):
Step 1: Malonyl-[acyl-carrier protein] => Malonyl-[acp] methyl ester. Reaction R09543. No gene is listed for this step.
Step 2: Malonyl-[acp] methyl ester => 3-Ketoglutaryl-[acp] methyl ester. Malonyl-[acp] methyl ester + Malonyl-[acyl-carrier protein] <=> 3-Ketoglutaryl-[acp] methyl ester + CO2 + Acyl-carrier protein (R10115, EC 2.3.1.179, 2.3.1.41). Catalysed by 3-oxoacyl-[acyl-carrier-protein] synthase I: FA04_18795; 3-oxoacyl-[acyl-carrier-protein] synthase II: FA04_04340, FA04_08675, FA04_08680.
Step 3: 3-Ketoglutaryl-[acp] methyl ester => 3-Hydroxyglutaryl-[acp] methyl ester. 3-Ketoglutaryl-[acp] methyl ester + NADPH + H+ <=> 3-Hydroxyglutaryl-[acp] methyl ester + NADP+ (R10116, EC 1.1.1.100). Catalysed by 3-oxoacyl-[acyl-carrier protein] reductase: FA04_01855, FA04_04330, FA04_16350, FA04_19705, FA04_23315, fabG (FA04_27140), FA04_28280, FA04_29055, FA04_29730, FA04_32700.
Step 4: 3-Hydroxyglutaryl-[acp] methyl ester => Enoylglutaryl-[acp] methyl ester. 3-Hydroxyglutaryl-[acp] methyl ester <=> Enoylglutaryl-[acp] methyl ester + H2O (R10117, EC 4.2.1.59). Catalysed by 3-hydroxyacyl-[acyl-carrier-protein] dehydratase: FA04_06355, FA04_08685.
Step 5: Enoylglutaryl-[acp] methyl ester => Glutaryl-[acp] methyl ester. Enoylglutaryl-[acp] methyl ester + NADPH + H+ <=> Glutaryl-[acp] methyl ester + NADP+ (R10118, EC 1.3.1.10). Catalysed by enoyl-[acyl-carrier protein] reductase I: FA04_02650, FA04_18790, FA04_22670.
Step 6: Glutaryl-[acp] methyl ester => 3-Ketopimeloyl-[acp] methyl ester. Glutaryl-[acp] methyl ester + Malonyl-[acyl-carrier protein] <=> 3-Ketopimeloyl-[acp] methyl ester + CO2 + Acyl-carrier protein (R10119, EC 2.3.1.179, 2.3.1.41). Catalysed by 3-oxoacyl-[acyl-carrier-protein] synthase I: FA04_18795; 3-oxoacyl-[acyl-carrier-protein] synthase II: FA04_04340, FA04_08675, FA04_08680.
Step 7: 3-Ketopimeloyl-[acp] methyl ester => 3-Hydroxypimeloyl-[acp] methyl ester. 3-Ketopimeloyl-[acp] methyl ester + NADPH + H+ <=> 3-Hydroxypimeloyl-[acp] methyl ester + NADP+ (R10120, EC 1.1.1.100). Catalysed by 3-oxoacyl-[acyl-carrier protein] reductase: FA04_01855, FA04_04330, FA04_16350, FA04_19705, FA04_23315, fabG, FA04_28280, FA04_29055, FA04_29730, FA04_32700.
Step 8: 3-Hydroxypimeloyl-[acp] methyl ester => Enoylpimeloyl-[acp] methyl ester. 3-Hydroxypimeloyl-[acp] methyl ester <=> Enoylpimeloyl-[acp] methyl ester + H2O (R10121, EC 4.2.1.59). Catalysed by 3-hydroxyacyl-[acyl-carrier-protein] dehydratase: FA04_06355, FA04_08685.
Step 9: Enoylpimeloyl-[acp] methyl ester => Pimeloyl-[acyl-carrier protein] methyl ester. Enoylpimeloyl-[acp] methyl ester + NADPH + H+ <=> Pimeloyl-[acyl-carrier protein] methyl ester + NADP+ (R10122, EC 1.3.1.10). Catalysed by enoyl-[acyl-carrier protein] reductase I: FA04_02650, FA04_18790, FA04_22670.
Step 10: Pimeloyl-[acyl-carrier protein] methyl ester => Pimeloyl-[acyl-carrier protein]. Reaction R09725. No gene is listed for this step.

Further reactions:
- 8-Amino-7-(carboxyamino)nonanoate => Dethiobiotin. 8-Amino-7-(carboxyamino)nonanoate + ATP <=> Dethiobiotin + ADP + Orthophosphate (R12934, EC 6.3.3.3). Catalysed by dethiobiotin synthetase: FA04_26710.
- Biotin => Biotinyl-5'-AMP. ATP + Biotin <=> Diphosphate + Biotinyl-5'-AMP (R01074, EC 6.3.4.15). Catalysed by BirA family transcriptional regulator, biotin operon repressor / biotin---[acetyl-CoA-carboxylase] ligase: FA04_05090.
- Biotinyl-5'-AMP => Holo-[carboxylase]. Biotinyl-5'-AMP + Apo-[carboxylase] <=> AMP + Holo-[carboxylase] (R05145, EC 6.3.4.15). Catalysed by BirA family transcriptional regulator, biotin operon repressor / biotin---[acetyl-CoA-carboxylase] ligase: FA04_05090.

Modules complete in this genome:
- Biotin biosynthesis, pimeloyl-ACP/CoA => biotin (M00123)
